Vitamin B2 metabolism in Staphylococcus aureus M0539
Subsystem of AGORA2 Staphylococcus aureus M0539, a genome-scale metabolic model of Staphylococcus aureus M0539, version 2.01. It holds 14 reactions and 13 genes.

1. 3,4-Dihydroxy-2-butanone-4-phosphate synthase, EC 4.1.99.12
   D-ribulose 5-phosphate(2-) => 3,4-dihydroxy-2-butanone 4-phosphate + Formate + H+  (cytosol)
   Genes: 1158685.3.2556_6.peg

2. riboflavin synthase, EC 2.5.1.9
   4-(1-D-Ribitylamino)-5-aminouracil + 3,4-dihydroxy-2-butanone 4-phosphate => 6,7-Dimethyl-8-(1-D-ribityl)lumazine + 2 H2O + phosphate  (cytosol)
   Genes: 1158685.3.2555_8.peg

3. riboflavin synthase, EC 2.5.1.9
   2 6,7-Dimethyl-8-(1-D-ribityl)lumazine => 4-(1-D-Ribitylamino)-5-aminouracil + Riboflavin  (cytosol)
   Genes: 1158685.3.2557_10.peg

4. Riboflavin Kinase, EC 2.7.1.26
   ATP + Riboflavin => ADP + FMN + H+  (cytosol)
   Genes: 1158685.3.2013_17_19.peg

5. FMN Adenylyltransferase, EC 2.7.7.2
   ATP + FMN + H+ => FAD + Diphosphate  (cytosol)
   Genes: 1158685.3.2013_17_19.peg

6. FMN reductase, EC 1.5.1.29
   FMN + H+ + NADH => Reduced FMN + NAD+  (cytosol)
   Genes: U1S_RS14215

7. diaminohydroxyphosphoribosylaminopryrimidine deaminase (25drapp), EC 3.5.4.26
   2,5-Diamino-6-(ribosylamino)-4-(3H)-pyrimidinone 5-phosphate + H2O + H+ => 5-Amino-6-(5-phosphoribosylamino)uracil + Ammonium  (cytosol)
   Genes: 1158685.3.2558_2_5.peg

8. 5-amino-6-(5-phosphoribosylamino)uracil reductase, EC 1.1.1.193
   5-Amino-6-(5-phosphoribosylamino)uracil + H+ + NADPH => 5-Amino-6-(5-phosphoribitylamino)uracil + NADP+  (cytosol)
   Genes: 1158685.3.2558_2_5.peg

9. pyrimidine phosphatase, EC 3.1.3.-
   5-Amino-6-(5-phosphoribitylamino)uracil + H2O => 4-(1-D-Ribitylamino)-5-aminouracil + phosphate  (cytosol)
   Genes: 1158685.3.1694.peg

10. Ferroxidase, EC 1.16.3.1
   4 Fe2+ + 4 H+ + O2 => 4 Fe3+ + 2 H2O  (cytosol)
   Genes: U1S_RS05185

11. GTP cyclohydrolase II, EC 3.5.4.25
   GTP + 3 H2O => 2,5-Diamino-6-hydroxy-4-(5-phosphoribosylamino)-pyrimidine + Formate + 2 H+ + Diphosphate  (cytosol)
   Genes: 1158685.3.2556_6.peg

12. diaminohydroxyphosphoribosylaminopyrimidine deaminase, EC 3.5.4.26
   2,5-Diamino-6-hydroxy-4-(5-phosphoribosylamino)-pyrimidine + H2O + H+ => 5-Amino-6-(5-phosphoribosylamino)uracil + Ammonium  (cytosol)
   Genes: U1S_RS12570 and U1S_RS12570

13. GTP diphosphokinase, EC 2.7.6.5
   ATP + GTP => AMP + Guanosine 3-diphosphate 5-triphosphate + H+  (cytosol)
   Genes: U1S_RS11955 or (U1S_RS06985 or U1S_RS17310)

14. 5-Nucleotidase (dTMP), EC 3.1.3.35, 3.1.3.5, 3.1.3.89
   H2O + NMN => phosphate + N-Ribosylnicotinamide  (cytosol)
   Genes: U1S_RS08120

Genes: 1158685.3.2558_2_5.peg, 1158685.3.2556_6.peg, U1S_RS12570, U1S_RS05185, 1158685.3.2013_17_19.peg, U1S_RS14215, U1S_RS11955, U1S_RS06985, U1S_RS17310, U1S_RS08120, 1158685.3.1694.peg, 1158685.3.2555_8.peg, 1158685.3.2557_10.peg